One subsystem of AGORA2 Shigella flexneri 2930 71, a genome-scale metabolic model of Shigella flexneri 2930 71, version 2.01: 29 reactions and 29 genes.

reaction | equation | compartment | EC | gene rule | PMID
acyl-CoA dehydrogenase (Isobutiryl-CoA) | 2 isobutyryl-CoA(4-) + O2 → 2 2-Methylprop-2-enoyl-CoA + 2 H2O | cytosol | 1.3.8.1 | SF293071_RS18500 | -
dihydroxy-acid dehydratase (2,3-dihydroxy-3-methylbutanoate) | (R)-2,3-Dihydroxy-3-methylbutanoate → 3-methyl-2-oxobutanoate + H2O | cytosol | 4.2.1.9 | 766159.3.4195.peg | -
3-methyl-2-oxobutanoate synthase | 3-Carboxy-3-hydroxy-4-methylpentanoate + CoA + H+ ⇌ 3-methyl-2-oxobutanoate + Acetyl-CoA + H2O | cytosol | 2.3.3.13, 4.1.3.12 | 766159.3.164.peg | -
Valine Transaminase | 2-Oxoglutarate + L-valine ⇌ 3-methyl-2-oxobutanoate + L-glutamate | cytosol | 2.6.1.42, 2.6.1.6 | 766159.3.4196_18.peg | -
Valine-pyruvate aminotransferase, reversible | Pyruvate + L-valine ⇌ 3-methyl-2-oxobutanoate + L-alanine | cytosol | 2.6.1.66 | 766159.3.4449.peg | -
Isoleucine Transaminase | 2-Oxoglutarate + L-isoleucine ⇌ 3-methyl-2-oxopentanoate + L-glutamate | cytosol | 2.6.1.42 | 766159.3.4196_18.peg | -
2-oxoisovalerate dehydrogenase (acylating; 3-methyl-2-oxopentanoate) | 3-methyl-2-oxopentanoate + CoA + NAD+ → 2-methylbutanoyl-CoA(4-) + CO2 + NADH | cytosol | 1.2.1.25 | - | -
(S)-2-methylbutanoyl-CoA:oxygen 2,3-oxidoreductase | 2 2-methylbutanoyl-CoA(4-) + O2 → 2 2-methylcrotonoyl-CoA(4-) + 2 H2O | cytosol | 1.3.8.1 | SF293071_RS18500 | -
Leucine Transaminase | 2-Oxoglutarate + L-leucine ⇌ 4-methyl-2-oxopentanoate + L-glutamate | cytosol | 2.6.1.42, 2.6.1.6, 2.6.1.67 | 766159.3.4196_18.peg | -
2-oxoisovalerate dehydrogenase (acylating; 4-methyl-2-oxopentaoate) | 4-methyl-2-oxopentanoate + CoA + NAD+ ⇌ CO2 + Isovaleryl-CoA + NADH | cytosol | 1.2.1.25 | - | -
3 hydroxyisobutyrate dehydrogenase | 3-hydroxy-2-methylpropanoate + NAD+ → 2-methyl-3-oxopropanoate + H+ + NADH | cytosol | 1.1.1.31 | SF293071_RS08745 or SF293071_RS03595 | -
(2R,3S)-3-methylmalate:NAD+ oxidoreductase | D-erythro-3-Methylmalate + NAD+ → 2-Oxobutanoate + CO2 + NADH | cytosol | - | 766159.3.163.peg | -
(S)-2-Aceto-2-hydroxybutanoate pyruvate-lyase (carboxylating) | 2-Oxobutanoate + Hydroxy ethyl Thiamin diphosphate ⇌ (S)-2-Aceto-2-hydroxybutanoate + Thiamine diphosphate | cytosol | 2.2.1.6 | 766159.3.167_6.peg or 766159.3.168_7.peg or 766159.3.4197_7.peg or 766159.3.4198_6.peg or 766159.3.4260_7.peg or 766159.3.4261_6.peg | -
(S)-2-Aceto-2-hydroxybutanoate isomerase | (S)-2-Aceto-2-hydroxybutanoate ⇌ (R)-3-Hydroxy-3-methyl-2-oxopentanoate | cytosol | 1.1.1.86, 5.4.99.3 | SF293071_RS03260 | -
(R)-2,3-Dihydroxy-3-methylpentanoate:NADP+ oxidoreductase | (R)-2,3-Dihydroxy-3-methylpentanoate + NADP+ ⇌ (R)-3-Hydroxy-3-methyl-2-oxopentanoate + H+ + NADPH | cytosol | 1.1.1.86 | SF293071_RS03260 | -
ketol-acid reductoisomerase (2-Acetolactate) | (S)-2-Aceto-2-hydroxybutanoate + H+ + NADPH ⇌ (R)-2,3-Dihydroxy-3-methylpentanoate + NADP+ | cytosol | 1.1.1.86 | 766159.3.4192.peg | -
Dihydroxy-acid dehydratase (2,3-dihydroxy-3-methylpentanoate) | (R)-2,3-Dihydroxy-3-methylpentanoate → 3-methyl-2-oxopentanoate + H2O | cytosol | 4.2.1.9 | 766159.3.4195.peg | -
pyruvatethiamin diphosphate acetaldehydetransferase | H+ + Pyruvate + Thiamine diphosphate → CO2 + Hydroxy ethyl Thiamin diphosphate | cytosol | 2.2.1.6 | ((SF293071_RS19405 or SF293071_RS03230 or SF293071_RS02990) and (SF293071_RS03235 or SF293071_RS0123780 or SF293071_RS0124330 or SF293071_RS19400)) or SF293071_RS19230 | -
2-Acetolactate pyruvate-lyase (carboxylating) | (S)-2-Acetolactate + Thiamine diphosphate ⇌ Hydroxy ethyl Thiamin diphosphate + Pyruvate | cytosol | 2.2.1.6 | 766159.3.167_6.peg or 766159.3.168_7.peg or 766159.3.4197_7.peg or 766159.3.4198_6.peg or 766159.3.4260_7.peg or 766159.3.4261_6.peg | -
Lipoamide synthase | S-Acetyldihydrolipoamide + Thiamine diphosphate → Hydroxy ethyl Thiamin diphosphate + lipoamide | cytosol | 1.2.4.1 | SF293071_RS19230 | -
3-isopropylmalate dehydrogenase (EC 1.1.1.85) | 3-Carboxy-2-hydroxy-4-methylpentanoate + NAD+ ⇌ 3-Carboxy-4-methyl-2-oxopentanoate + H+ + NADH | cytosol | 1.1.1.85 | 766159.3.163.peg | -
2-Oxo-4-methyl-3-carboxypentanoate decarboxylation | 3-Carboxy-4-methyl-2-oxopentanoate + H+ → 4-methyl-2-oxopentanoate + CO2 | cytosol | 1.1.1.85 | - | -
3-isopropylmalate dehydratase | 3-Carboxy-2-hydroxy-4-methylpentanoate ⇌ 2-Isopropylmaleate + H2O | cytosol | 4.2.1.33 | 766159.3.161_16.peg or 766159.3.162_15.peg | -
2-isopropylmalate hydratase | 2-Isopropylmaleate + H2O ⇌ 3-Carboxy-3-hydroxy-4-methylpentanoate | cytosol | 4.2.1.33 | 766159.3.161_16.peg or 766159.3.162_15.peg | -
ketol-acid reductoisomerase (2,3-dihydroxy-3-methylbutanoate) | (R)-2,3-Dihydroxy-3-methylbutanoate + NADP+ ⇌ (S)-2-Acetolactate + H+ + NADPH | cytosol | 1.1.1.86 | 766159.3.4192.peg | -
(S)-2-Acetolactate isomerase | (S)-2-Acetolactate ⇌ 2-Oxo-3-hydroxyisovalerate | cytosol | 5.4.99.3, 1.1.1.86 | 766159.3.4192.peg | -
ketol-acid reductoisomerase (2,3-dihydroxy-3-methylbutanoate) | (R)-2,3-Dihydroxy-3-methylbutanoate + NADP+ ⇌ 2-Oxo-3-hydroxyisovalerate + H+ + NADPH | cytosol | 1.1.1.86 | 766159.3.4192.peg | -
2-Methylacetyl-CoA thiolase | 2-methylacetoacetyl-CoA(4-) + CoA → Acetyl-CoA + Propanoyl-CoA | cytosol | 2.3.1.16 | SF293071_RS08740 or SF293071_RS03590 | -
Methylmalonyl Coenzyme A Decarboxylase | H+ + (S)-methylmalonyl-CoA(5-) → CO2 + Propanoyl-CoA | cytosol | 4.1.1.9 | SF293071_RS06580 | -

Genes: SF293071_RS03260, 766159.3.164.peg, 766159.3.167_6.peg, 766159.3.168_7.peg, 766159.3.4197_7.peg, 766159.3.4198_6.peg, 766159.3.4260_7.peg, 766159.3.4261_6.peg, SF293071_RS19405, SF293071_RS03230, SF293071_RS02990, SF293071_RS03235, SF293071_RS0123780, SF293071_RS0124330, SF293071_RS19400, SF293071_RS19230, SF293071_RS18500, 766159.3.4192.peg, 766159.3.4195.peg, SF293071_RS08745, SF293071_RS03595, 766159.3.4196_18.peg, 766159.3.163.peg, 766159.3.161_16.peg, 766159.3.162_15.peg, SF293071_RS08740, SF293071_RS03590, SF293071_RS06580, 766159.3.4449.peg

Subsystem: Valine, leucine, and isoleucine metabolism